# Cardiolipin Biosynthesis CL(16:1(9Z)/16:1(9Z)/18:2(9Z,12Z)/20:4(5Z,8Z,11Z,14Z)) (SMP0083970, PW084988)

Organism: Caenorhabditis elegans
Category: Metabolic

## Summary
Cardiolipin (CL) is an important component of the inner mitochondrial membrane where it constitutes about 20% of the total lipid composition. It is essential for the optimal function of numerous enzymes that are involved in mitochondrial energy metabolism (Wikipedia). Cardiolipin biosynthesis occurs mainly in the mitochondria, but there also exists an alternative synthesis route for CDP-diacylglycerol that takes place in the endoplasmic reticulum. This second route may supplement this pathway. All membrane-localized enzymes are coloured dark green in the image. First, dihydroxyacetone phosphate (or glycerone phosphate) from glycolysis is used by the cytosolic enzyme glycerol-3-phosphate dehydrogenase [NAD(+)] to synthesize sn-glycerol 3-phosphate. Second, the mitochondrial outer membrane enzyme glycerol-3-phosphate acyltransferase esterifies an acyl-group to the sn-1 position of sn-glycerol 3-phosphate to form 1-acyl-sn-glycerol 3-phosphate (lysophosphatidic acid or LPA). Third, the enzyme 1-acyl-sn-glycerol-3-phosphate acyltransferase converts LPA into phosphatidic acid (PA or 1,2-diacyl-sn-glycerol 3-phosphate) by esterifying an acyl-group to the sn-2 position of the glycerol backbone. PA is then transferred to the inner mitochondrial membrane to continue cardiolipin synthesis. Fourth, magnesium-dependent phosphatidate cytidylyltransferase catalyzes the conversion of PA into CDP-diacylglycerol. Fifth, CDP-diacylglycerol--glycerol-3-phosphate 3-phosphatidyltransferase synthesizes phosphatidylglycerophosphate (PGP). Sixth, phosphatidylglycerophosphatase and protein-tyrosine phosphatase dephosphorylates PGP to form phosphatidylglycerol (PG). Last, cardiolipin synthase catalyzes the synthesis of cardiolipin by transferring a phosphatidyl group from a second CDP-diacylglycerol to PG.

## Reactions and transport
1. NADH + Dihydroxyacetone phosphate + Hydrogen Ion => NAD + Glycerol 3-phosphate; enzyme: Glycerol-3-phosphate dehydrogenase [NAD(+)], cytoplasmic (gpdh-2)
2. Palmitoleyl-CoA + Glycerol 3-phosphate => Coenzyme A + LPA(16:1(9Z)/0:0); enzyme: Probable glycerol-3-phosphate acyltransferase, mitochondrial (acl-6)
3. LPA(16:1(9Z)/0:0) + Palmitoleyl-CoA => Coenzyme A + PA(16:1(9Z)/16:1(9Z)); enzyme: Putative 1-acyl-sn-glycerol-3-phosphate acyltransferase acl-1 (acl-1)
4. Transport: PA(16:1(9Z)/16:1(9Z)) [Mitochondrial Outer Membrane] => PA(16:1(9Z)/16:1(9Z)) [Mitochondrial Inner Membrane]
5. Cytidine triphosphate + PA(16:1(9Z)/16:1(9Z)) => CDP-DG(16:1(9Z)/16:1(9Z)) + Pyrophosphate; enzyme: Phosphatidate cytidylyltransferase (cdgs-1); EC 2.7.7.41
6. CDP-DG(16:1(9Z)/16:1(9Z)) + Glycerol 3-phosphate => Cytidine monophosphate + PGP(16:1(9Z)/16:1(9Z)); enzyme: CDP-diacylglycerol--glycerol-3-phosphate 3-phosphatidyltransferase (pgs-1); EC 2.7.8.5
7. PGP(16:1(9Z)/16:1(9Z)) + Water => PG(16:1(9Z)/16:1(9Z)) + Phosphate; enzyme: Uncharacterized protein (F13D11.3)
8. CDP-DG(18:2(9Z,12Z)/20:4(5Z,8Z,11Z,14Z)) + PG(16:1(9Z)/16:1(9Z)) => Cytidine monophosphate + CL(16:1(9Z)/16:1(9Z)/18:2(9Z,12Z)/20:4(5Z,8Z,11Z,14Z)); enzyme: Probable cardiolipin synthase (CMP-forming) (crls-1)

## Linked pathways
Glycolysis via Dihydroxyacetone phosphate

## Proteins
Probable glycerol-3-phosphate dehydrogenase 2 (gpdh-2, P34517); Probable cardiolipin synthase (CMP-forming) (crls-1, O01916); Uncharacterized protein (F13D11.3, Q19388); CDP-diacylglycerol--glycerol-3-phosphate 3-phosphatidyltransferase (pgs-1, Q9BL79); Phosphatidate cytidylyltransferase (cdgs-1, P53439); Putative 1-acyl-sn-glycerol-3-phosphate acyltransferase acl-1 (acl-1, Q93841); Probable glycerol-3-phosphate acyltransferase, mitochondrial (acl-6, Q22949)

## Metabolites
CDP-DG(16:1(9Z)/16:1(9Z)); CDP-DG(18:2(9Z,12Z)/20:4(5Z,8Z,11Z,14Z)); CL(16:1(9Z)/16:1(9Z)/18:2(9Z,12Z)/20:4(5Z,8Z,11Z,14Z)); Coenzyme A; Cytidine monophosphate; Cytidine triphosphate; Dihydroxyacetone phosphate; Glycerol 3-phosphate; Hydrogen Ion; LPA(16:1(9Z)/0:0); NAD; NADH; PA(16:1(9Z)/16:1(9Z)); PG(16:1(9Z)/16:1(9Z)); PGP(16:1(9Z)/16:1(9Z)); Palmitoleyl-CoA; Phosphate; Pyrophosphate; Water